A KEGG organism pathway
Organism: Brucella suis bv. 2 PT09172 (Prokaryotes > Bacteria > Alphaproteobacteria > Brucella)
Projected from a reference pathway through KEGG orthologs, so not all of it need apply to this organism.

Genes
* nth (BSPT2_I0165): Endonuclease III [K10773; EC 3.2.2.-, 4.2.99.18]
* BSPT2_I1209: A/G-specific adenine glycosylase [K03575; EC 3.2.2.31]
* BSPT2_I1983: Formamidopyrimidine-DNA glycosylase [K10563; EC 3.2.2.23, 4.2.99.18]
* BSPT2_I1984: Formamidopyrimidine-DNA glycosylase [K10563; EC 3.2.2.23, 4.2.99.18]
* BSPT2_II1086: DNA-3-methyladenine glycosylase II [K01247; EC 3.2.2.21]
* tag (BSPT2_II0147): DNA-3-methyladenine glycosylase [K01246; EC 3.2.2.20]
* BSPT2_I1057: Uracil-DNA glycosylase, family 5 [K21929; EC 3.2.2.27]
* BSPT2_I1082: Uracil-DNA glycosylase, family 4 [K21929; EC 3.2.2.27]
* BSPT2_I0834: Exodeoxyribonuclease III [K01142; EC 3.1.11.2]
* BSPT2_I1804: Exodeoxyribonuclease III [K01142; EC 3.1.11.2]
* polA (BSPT2_I0121): DNA polymerase I [K02335; EC 2.7.7.7]
* BSPT2_I0428: Single-stranded-DNA-specific exonuclease RecJ [K07462; EC 3.1.-.-]
* ligA (BSPT2_I1436): DNA ligase [K01972; EC 6.5.1.2]

Name of this pathway: Base excision repair - Brucella suis bv. 2 PT09172
KEGG pathway bsuv03410
Class: Genetic Information Processing > Replication and repair
